Cardiolipin Biosynthesis CL(18:2(9Z,12Z)/18:4(6Z,9Z,12Z,15Z)/18:0/20:2(11Z,14Z)) (SMP0657720)

Organism: Rattus norvegicus
Category: Metabolite Pathway / Metabolic
Propagated by homology from SMP0217819

Summary:
Cardiolipin (CL) is an important component of the inner mitochondrial membrane where it constitutes about 20% of the total lipid composition. It is essential for the optimal function of numerous enzymes that are involved in mitochondrial energy metabolism (Wikipedia). Cardiolipin biosynthesis occurs mainly in the mitochondria, but there also exists an alternative synthesis route for CDP-diacylglycerol that takes place in the endoplasmic reticulum. This second route may supplement this pathway. All membrane-localized enzymes are coloured dark green in the image. First, dihydroxyacetone phosphate (or glycerone phosphate) from glycolysis is used by the cytosolic enzyme glycerol-3-phosphate dehydrogenase [NAD(+)] to synthesize sn-glycerol 3-phosphate. Second, the mitochondrial outer membrane enzyme glycerol-3-phosphate acyltransferase esterifies an acyl-group to the sn-1 position of sn-glycerol 3-phosphate to form 1-acyl-sn-glycerol 3-phosphate (lysophosphatidic acid or LPA). Third, the enzyme 1-acyl-sn-glycerol-3-phosphate acyltransferase converts LPA into phosphatidic acid (PA or 1,2-diacyl-sn-glycerol 3-phosphate) by esterifying an acyl-group to the sn-2 position of the glycerol backbone. PA is then transferred to the inner mitochondrial membrane to continue cardiolipin synthesis. Fourth, magnesium-dependent phosphatidate cytidylyltransferase catalyzes the conversion of PA into CDP-diacylglycerol. Fifth, CDP-diacylglycerol--glycerol-3-phosphate 3-phosphatidyltransferase synthesizes phosphatidylglycerophosphate (PGP). Sixth, phosphatidylglycerophosphatase and protein-tyrosine phosphatase dephosphorylates PGP to form phosphatidylglycerol (PG). Last, cardiolipin synthase catalyzes the synthesis of cardiolipin by transferring a phosphatidyl group from a second CDP-diacylglycerol to PG. It requires a divalent metal cation cofactor.

References:
PMID 15057822, PMID 22673903, PMID 15489334, PMID 15632090